No description (dengxiao01/model_contorl): genome-scale metabolic model of Bacteroides thetaiotaomicron VPI-5482
File rhea_BACTN.COBRA-sbml3.xml in the GitHub repository dengxiao01/model_contorl.
Description: No description
Organism: Bacteroides thetaiotaomicron (strain ATCC 29148 / DSM 2079 / NCTC 10582 / E50 / VPI-5482) (Strain: ATCC 29148 / DSM 2079 / NCTC 10582 / E50 / VPI-5482)
Lineage: Bacteria, Bacteroidetes, Bacteroidia, Bacteroidales, Bacteroidaceae, Bacteroides

The model has 219 reactions, 403 metabolites and 209 genes. Metabolites by compartment: generic compartment 1 403.
The model file names no subsystems; reactions are grouped by the subsystem or pathway that their identifiers have in BiGG, VMH, KEGG or MetaCyc, so a group may be only a fragment of its pathway.

Subsystems (reactions, genes):
- Reactions with no subsystem: 74, 75
- Cofactor and Prosthetic Group Biosynthesis: 18, 17
- Nucleotide Salvage Pathway: 18, 13
- Histidine metabolism: 10, 9
- Purine and Pyrimidine Biosynthesis: 9, 9
- Arginine and proline metabolism: 8, 8
- Alternate Carbon Metabolism: 7, 7
- Glycolysis / Gluconeogenesis: 5, 7
- Tyrosine, Tryptophan, and Phenylalanine Metabolism: 4, 4
- Cell Envelope Biosynthesis: 4, 4
- Peptidoglycan biosynthesis: 3, 3
- Purine metabolism: 3, 3
- Folate Metabolism: 3, 2
- Glutamate metabolism;Nitrogen metabolism;Arginine and proline metabolism: 2, 1
- Pentose phosphate pathway: 2, 2
- Lipopolysaccharide biosynthesis: 2, 2
- Thiamine metabolism: 2, 2
- Glycine, serine and threonine metabolism: 2, 3
- Pentose and glucuronate interconversions: 2, 2
- Biosynthesis of steroids: 2, 2
- Riboflavin metabolism: 2, 2
- Methionine Metabolism: 2, 2
- Nucleotides: 2, 3
- Threonine and Lysine Metabolism: 2, 2
- Glutamate metabolism: 1, 2
- Citric Acid Cycle: 1, 1
- Glycolysis/Gluconeogenesis/Entner-Doudoroff pathway: 1, 3
- Anaplerotic Reactions: 1, 1
- Cofactor biosynthesis: Thiamine (B1): 1, 1
- superpathway of pyridoxal 5'-phosphate biosynthesis and salvage: 1, 1
- Vitamin B6 metabolism: 1, 1
- superpathway of fucose and rhamnose degradation: 1, 1
- beta-1,4-D-mannosyl-N-acetyl-D-glucosamine degradation: 1, 1
- thiamine diphosphate biosynthesis I (E. coli): 1, 1
- CMP-2-keto-3-deoxy-D-glycero-D-galacto-nononate biosynthesis: 1, 1
- superpathway of hexuronide and hexuronate degradation: 1, 1
- Cysteine and methionine metabolism: 1, 1
- Fructose and mannose metabolism: 1, 1
- D-Glutamine and D-glutamate metabolism: 1, 1
- Lysine biosynthesis: 1, 1
- Carbohydrates and related molecules: 1, 2
- Amino sugar and nucleotide sugar metabolism: 1, 1
- Biotin metabolism: 1, 1
- Biomass and maintenance functions: 1, 2
- Glycine and Serine Metabolism: 1, 1
- NAD Metabolism: 1, 1
- TCA cycle;CO2 fixation: 1, 1
- Cofactor and Prosthetic Group Biosynthesis, Pantothenate and CoA Biosynthesis: 1, 1
- Pyruvate metabolism: 1, 1
- Murein Recycling: 1, 1
- Alanine and Aspartate Metabolism: 1, 1
- Butanoate metabolism: 1, 1
- Amino acid metabolism: Lysine biosynthesis: 1, 1
- Valine, leucine, and isoleucine metabolism: 1, 1
- Nucleotide Metabolism: 1, 1